staphyloferrin A biosynthesis in an organism or community that the file does not name
Subsystem of R_bromii_L263 (cumbof/muODE), a genome-scale metabolic model of an organism or community that the file does not name. It holds 5 reactions and 3 genes.

reaction | equation | compartment | EC | gene rule | PMID
glutamine racemase | L-Glutamine <-> D-Glutamine | cytosol | 5.1.1.10, 5.1.1.1 | NZ_DS480326_1_28 or NZ_DS480326_1_29 or NZ_DS480329_1_19 | -
serine racemase | L-Serine <-> D-Serine | cytosol | 5.1.1.10, 5.1.1.1 | NZ_DS480326_1_28 or NZ_DS480326_1_29 or NZ_DS480329_1_19 | -
ornithine racemase | Ornithine <-> D-Ornithine | cytosol | 5.1.1.10, 5.1.1.1 | NZ_DS480326_1_28 or NZ_DS480326_1_29 or NZ_DS480329_1_19 | -
2-Amino-3-mercaptopropionic acid racemase | L-Cysteine <-> D-Cysteine | cytosol | 5.1.1.10, 5.1.1.1 | NZ_DS480326_1_28 or NZ_DS480326_1_29 or NZ_DS480329_1_19 | -
amino-acid racemase | L-Amino acid <-> D-Amino acid | cytosol | 5.1.1.10, 5.1.1.1 | NZ_DS480326_1_28 or NZ_DS480326_1_29 or NZ_DS480329_1_19 | -